photorespiration in an organism or community that the file does not name
Subsystem of PlantCoreMetabolism v1.3.0 (cropsinsilico/tissue-specific-FBA-models), a genome-scale metabolic model of an organism or community that the file does not name. It holds 9 reactions and 34 genes.

reaction | equation | compartment | EC | gene rule | PMID
GLY3KIN-RXN:Glycerate kinase | 0.9 ATP + 0.1 aATP + Glycerate -> 3-Phosphoglycerate + 0.2 aADP + 0.9 H+ + 0.8 ADP | plastid | 2.7.1.31 | Glyma.15G012500 or Glyma.13G361400 | -
RXN-961:NIL | D-RIBULOSE-15-P2 + OXYGEN-MOLECULE -> 3-Phosphoglycerate + CPD-67 + 2 H+ | plastid | 4.1.1.- | - | -
GPH-RXN:Phosphoglycolate phosphatase | CPD-67 + H2O -> Pi + Glycolate | plastid | 3.1.3.18 | Glyma.09G015500 or Glyma.15G121300 or Glyma.18G244900 or Glyma.09G247900 | -
GLYOHMETRANS-RXN:NIL | L-Serine + Tetrahydrofolate <-> Glycine + H2O + METHYLENE-THF | cytoplasm | 2.1.2.1 | Glyma.15G090000 or Glyma.15G089900 or Glyma.08G187800 or Glyma.12G170300 or Glyma.13G222300 or Glyma.04G254300 or Glyma.12G159200 or Glyma.09G202000 or Glyma.08G274400 or Glyma.16G108100 or Glyma.14G184500 or Glyma.06G107800 or Glyma.02G217100 or Glyma.13G084900 or Glyma.18G150000 or Glyma.13G077700 or Glyma.03G112900 or Glyma.05G152100 or Glyma.08G108900 | -
GLYOHMETRANS-RXN:NIL | L-Serine + Tetrahydrofolate <-> METHYLENE-THF + Glycine + H2O | mitochondrion | 2.1.2.1 | Glyma.15G090000 or Glyma.15G089900 or Glyma.08G187800 or Glyma.12G170300 or Glyma.13G222300 or Glyma.04G254300 or Glyma.12G159200 or Glyma.09G202000 or Glyma.08G274400 or Glyma.16G108100 or Glyma.14G184500 or Glyma.06G107800 or Glyma.02G217100 or Glyma.13G084900 or Glyma.18G150000 or Glyma.13G077700 or Glyma.03G112900 or Glyma.05G152100 or Glyma.08G108900 | -
GCVMULTI-RXN:NIL | NAD + Glycine + Tetrahydrofolate -> METHYLENE-THF + NH3 + NADH + CARBON-DIOXIDE | mitochondrion | - | Glyma.07G221300 or Glyma.07G203500 or Glyma.20G019600 or Glyma.20G019700 | -
GLYOHMETRANS-RXN:NIL | L-Serine + Tetrahydrofolate <-> METHYLENE-THF + H2O + Glycine | plastid | 2.1.2.1 | Glyma.15G090000 or Glyma.15G089900 or Glyma.08G187800 or Glyma.12G170300 or Glyma.13G222300 or Glyma.04G254300 or Glyma.12G159200 or Glyma.09G202000 or Glyma.08G274400 or Glyma.16G108100 or Glyma.14G184500 or Glyma.06G107800 or Glyma.02G217100 or Glyma.13G084900 or Glyma.18G150000 or Glyma.13G077700 or Glyma.03G112900 or Glyma.05G152100 or Glyma.08G108900 | -
RXN-969:NIL | Glycolate + OXYGEN-MOLECULE -> Glyoxalate + HYDROGEN-PEROXIDE | peroxisome | 1.1.3.15 | - | -
GLYCINE-AMINOTRANSFERASE-RXN:Glycine aminotransferase | Glyoxalate + L-Glutamate <-> 2-KETOGLUTARATE + Glycine | peroxisome | 2.6.1.4 | Glyma.08G302600 or Glyma.10G122900 or Glyma.02G038100 or Glyma.18G116900 or Glyma.01G026700 | -

Genes: Glyma.15G012500, Glyma.13G361400, Glyma.09G015500, Glyma.15G121300, Glyma.18G244900, Glyma.09G247900, Glyma.08G302600, Glyma.10G122900, Glyma.02G038100, Glyma.18G116900, Glyma.01G026700, Glyma.15G090000, Glyma.15G089900, Glyma.08G187800, Glyma.12G170300, Glyma.13G222300, Glyma.04G254300, Glyma.12G159200, Glyma.09G202000, Glyma.08G274400, Glyma.16G108100, Glyma.14G184500, Glyma.06G107800, Glyma.02G217100, Glyma.13G084900, Glyma.18G150000, Glyma.13G077700, Glyma.03G112900, Glyma.05G152100, Glyma.08G108900, Glyma.07G221300, Glyma.07G203500, Glyma.20G019600, Glyma.20G019700